reduced_model_S34 (LewisLabUCSD/iCHO3K): INTRACELLULAR SOURCE/SINK
Organism: an organism or community that the file does not name
4 reactions.

Boundary reactions, lysosome, both ways: 2',3'-Cyclic AMP.
Boundary reactions, endoplasmic reticulum, both ways: glycophosphatidylinositol (gpi)-anchored protein precursor.
Boundary reactions, Golgi apparatus, both ways: protein-linked serine or threonine residue (o-glycosylation site).
Boundary reactions, nucleus, both ways: dna cytosine.